Taurine and hypotaurine metabolism in Rhodobacter sphaeroides (strain KD131 / KCTC 12085)
Subsystem of Path2Models BMID000000140244, a genome-scale metabolic model of Rhodobacter sphaeroides (strain KD131 / KCTC 12085). It holds 7 reactions and 20 genes.
The model assigns no subsystems; reactions are grouped by the KEGG pathway of their KEGG reaction, so a group may be only a fragment of its pathway. Arrows are two-way because the pipeline did not curate directions.

1. L-glutamate:NAD+ oxidoreductase (deaminating), EC 1.4.1.2, 1.4.1.3, 1.4.1.4
   H2O + NAD(+) + L-glutamate <=> H(+) + NADH(2-) + NH4(+) + 2-oxoglutarate  (intracellular)
   Genes: RSKD131_1727 or RSKD131_1529 or RSKD131_2126 or RSKD131_2542 or RSKD131_2545 or RSKD131_3605

2. L-Alanine:NAD+ oxidoreductase (deaminating), EC 1.4.1.1
   H2O + L-alanine zwitterion + NAD(+) <=> H(+) + NADH(2-) + NH4(+) + pyruvate  (intracellular)
   Genes: RSKD131_2081 or RSKD131_1570 or MetaCyc_GH1P_2107_MONOMER

3. taurine:pyruvate aminotransferase, EC 2.6.1.77
   pyruvate + taurine <=> L-alanine zwitterion + sulfoacetaldehyde  (intracellular)
   Genes: RSKD131_2333

4. acetyl-phosphate:sulfite S-acetyltransferase (acyl-phosphate hydrolysing, 2-oxoethyl-forming), EC 2.3.3.15
   acetyl phosphate(2-) + HSO(3)(-) <=> sulfoacetaldehyde + phosphate  (intracellular)
   Genes: RSKD131_4409 or MetaCyc_GH1P_4478_MONOMER

5. acetyl-CoA:phosphate acetyltransferase, EC 2.3.1.8
   CoA + acetyl phosphate(2-) <=> acetyl-CoA(4-) + phosphate  (intracellular)
   Genes: RSKD131_2654 or RSKD131_4411 or MetaCyc_GH1P_4480_MONOMER or MetaCyc_GH1P_2687_MONOMER

6. (5-L-glutamyl)-peptide:taurine 5-glutamyltransferase, EC 2.3.2.2
   taurine + (5-L-Glutamyl)-peptide <=> a peptide + 5-Glutamyl-taurine  (intracellular)
   Genes: RSKD131_2891 or RSKD131_3447

7. ATP:acetate phosphotransferase, EC 2.7.2.1, 2.7.2.15
   acetyl phosphate(2-) + ADP <=> acetate + ATP  (intracellular)
   Genes: RSKD131_2653 or MetaCyc_GH1P_2686_MONOMER

Genes: RSKD131_2081, RSKD131_1570, MetaCyc_GH1P_2107_MONOMER, RSKD131_1727, RSKD131_1529, RSKD131_2126, RSKD131_2542, RSKD131_2545, RSKD131_3605, RSKD131_2654, RSKD131_4411, MetaCyc_GH1P_4480_MONOMER, MetaCyc_GH1P_2687_MONOMER, RSKD131_4409, MetaCyc_GH1P_4478_MONOMER, RSKD131_2333, RSKD131_2891, RSKD131_3447, RSKD131_2653, MetaCyc_GH1P_2686_MONOMER